Fatty acid oxidation in Mus musculus (part 9 of 22)
Subsystem of Astrocyte with PAP GSMM (SchroederLabWSU/ecMMU1868-TPS), a genome-scale metabolic model of Mus musculus. It holds 2837 reactions and 84 genes.

reaction | equation | compartment | EC | gene rule | PMID
Enoyl Coenzyme A Hydratase | 9 Coenzyme A [mitochondrion] + 4 Flavin Adenine Dinucleotide Oxidized [mitochondrion] + 9 Water [mitochondrion] + 9 Nicotinamide Adenine Dinucleotide [mitochondrion] + 0.124808 prot_Q8BTY0 [cytoplasm] + Eicosa-5,8,11,14,17-All-Cis-Pentaenoyl Coenzyme A [mitochondrion] -> 10 Acetyl Coenzyme A [mitochondrion] + 4 Flavin Adenine Dinucleotide Reduced [mitochondrion] + 9 Proton [mitochondrion] + 9 Nicotinamide Adenine Dinucleotide - Reduced [mitochondrion] | several | - | Acad9 | -
Enoyl Coenzyme A Hydratase | 9 Coenzyme A [mitochondrion] + 4 Flavin Adenine Dinucleotide Oxidized [mitochondrion] + 9 Water [mitochondrion] + 9 Nicotinamide Adenine Dinucleotide [mitochondrion] + 1.87659 prot_A2AFQ2 [cytoplasm] + Eicosa-5,8,11,14,17-All-Cis-Pentaenoyl Coenzyme A [mitochondrion] -> 10 Acetyl Coenzyme A [mitochondrion] + 4 Flavin Adenine Dinucleotide Reduced [mitochondrion] + 9 Proton [mitochondrion] + 9 Nicotinamide Adenine Dinucleotide - Reduced [mitochondrion] | several | - | Hsd17b10 | -
Enoyl Coenzyme A Hydratase | 9 Coenzyme A [mitochondrion] + 4 Flavin Adenine Dinucleotide Oxidized [mitochondrion] + 9 Water [mitochondrion] + 9 Nicotinamide Adenine Dinucleotide [mitochondrion] + 1.82078 prot_B1AR28 [cytoplasm] + Eicosa-5,8,11,14,17-All-Cis-Pentaenoyl Coenzyme A [mitochondrion] -> 10 Acetyl Coenzyme A [mitochondrion] + 4 Flavin Adenine Dinucleotide Reduced [mitochondrion] + 9 Proton [mitochondrion] + 9 Nicotinamide Adenine Dinucleotide - Reduced [mitochondrion] | several | - | Acadvl | -
Enoyl Coenzyme A Hydratase | 9 Coenzyme A [mitochondrion] + 4 Flavin Adenine Dinucleotide Oxidized [mitochondrion] + 9 Water [mitochondrion] + 9 Nicotinamide Adenine Dinucleotide [mitochondrion] + 0.00405221 prot_Q8BMS1 [cytoplasm] + Eicosa-5,8,11,14,17-All-Cis-Pentaenoyl Coenzyme A [mitochondrion] -> 10 Acetyl Coenzyme A [mitochondrion] + 4 Flavin Adenine Dinucleotide Reduced [mitochondrion] + 9 Proton [mitochondrion] + 9 Nicotinamide Adenine Dinucleotide - Reduced [mitochondrion] | several | - | Hadha | -
Enoyl Coenzyme A Hydratase | 9 Coenzyme A [mitochondrion] + 4 Flavin Adenine Dinucleotide Oxidized [mitochondrion] + 9 Water [mitochondrion] + 9 Nicotinamide Adenine Dinucleotide [mitochondrion] + 71.26 prot_A0A0R4J083 [cytoplasm] + Eicosa-5,8,11,14,17-All-Cis-Pentaenoyl Coenzyme A [mitochondrion] -> 10 Acetyl Coenzyme A [mitochondrion] + 4 Flavin Adenine Dinucleotide Reduced [mitochondrion] + 9 Proton [mitochondrion] + 9 Nicotinamide Adenine Dinucleotide - Reduced [mitochondrion] | several | - | Acadl | -
Enoyl Coenzyme A Hydratase | 9 Coenzyme A [mitochondrion] + 4 Flavin Adenine Dinucleotide Oxidized [mitochondrion] + 9 Water [mitochondrion] + 9 Nicotinamide Adenine Dinucleotide [mitochondrion] + 47.3706 prot_Q8BJT5 [cytoplasm] + Eicosa-5,8,11,14,17-All-Cis-Pentaenoyl Coenzyme A [mitochondrion] -> 10 Acetyl Coenzyme A [mitochondrion] + 4 Flavin Adenine Dinucleotide Reduced [mitochondrion] + 9 Proton [mitochondrion] + 9 Nicotinamide Adenine Dinucleotide - Reduced [mitochondrion] | several | - | Acadm | -
Enoyl Coenzyme A Hydratase | 9 Coenzyme A [mitochondrion] + 4 Flavin Adenine Dinucleotide Oxidized [mitochondrion] + 9 Water [mitochondrion] + 9 Nicotinamide Adenine Dinucleotide [mitochondrion] + 0.00154275 prot_Q8BH95 [cytoplasm] + Eicosa-5,8,11,14,17-All-Cis-Pentaenoyl Coenzyme A [mitochondrion] -> 10 Acetyl Coenzyme A [mitochondrion] + 4 Flavin Adenine Dinucleotide Reduced [mitochondrion] + 9 Proton [mitochondrion] + 9 Nicotinamide Adenine Dinucleotide - Reduced [mitochondrion] | several | - | Echs1 | -
Enoyl Coenzyme A Hydratase | 9 Coenzyme A [mitochondrion] + 4 Flavin Adenine Dinucleotide Oxidized [mitochondrion] + 9 Water [mitochondrion] + 9 Nicotinamide Adenine Dinucleotide [mitochondrion] + 0.54371 prot_A0A0G2JER1 [cytoplasm] + Eicosa-5,8,11,14,17-All-Cis-Pentaenoyl Coenzyme A [mitochondrion] -> 10 Acetyl Coenzyme A [mitochondrion] + 4 Flavin Adenine Dinucleotide Reduced [mitochondrion] + 9 Proton [mitochondrion] + 9 Nicotinamide Adenine Dinucleotide - Reduced [mitochondrion] | several | - | Hadhb | -
Enoyl Coenzyme A Hydratase | 9 Coenzyme A [mitochondrion] + 4 Flavin Adenine Dinucleotide Oxidized [mitochondrion] + 9 Water [mitochondrion] + 9 Nicotinamide Adenine Dinucleotide [mitochondrion] + 0.00526876 prot_Q61425 [cytoplasm] + Eicosa-5,8,11,14,17-All-Cis-Pentaenoyl Coenzyme A [mitochondrion] -> 10 Acetyl Coenzyme A [mitochondrion] + 4 Flavin Adenine Dinucleotide Reduced [mitochondrion] + 9 Proton [mitochondrion] + 9 Nicotinamide Adenine Dinucleotide - Reduced [mitochondrion] | several | - | Hadh | -
Transport into the mitochondria (carnitine) (reversible) | 0.99028 prot_Q7TPW6 [cytoplasm] + 5Z,8Z,11Z,14Z,17Z-Eicosapentaenoylcarnitine [mitochondrion] -> 5Z,8Z,11Z,14Z,17Z-Eicosapentaenoylcarnitine [cytoplasm] | several | - | Slc25a20 | -
Transport into the mitochondria (carnitine) | 0.99028 prot_Q7TPW6 [cytoplasm] + 5Z,8Z,11Z,14Z,17Z-Eicosapentaenoylcarnitine [cytoplasm] -> 5Z,8Z,11Z,14Z,17Z-Eicosapentaenoylcarnitine [mitochondrion] | several | - | Slc25a20 | -
Transport into the mitochondria (carnitine) (reversible) | 0.99028 prot_Q7TPW6 [cytoplasm] + 9Z,12Z,15Z,18Z-Tetracosatetraenoylcarnitine [mitochondrion] -> 9Z,12Z,15Z,18Z-Tetracosatetraenoylcarnitine [cytoplasm] | several | - | Slc25a20 | -
Transport into the mitochondria (carnitine) | 0.99028 prot_Q7TPW6 [cytoplasm] + 9Z,12Z,15Z,18Z-Tetracosatetraenoylcarnitine [cytoplasm] -> 9Z,12Z,15Z,18Z-Tetracosatetraenoylcarnitine [mitochondrion] | several | - | Slc25a20 | -
Transport into the mitochondria (carnitine) (reversible) | 0.99028 prot_Q7TPW6 [cytoplasm] + 6Z,9Z,12Z,15Z,18Z-Tetracosapentaenoylcarnitine [mitochondrion] -> 6Z,9Z,12Z,15Z,18Z-Tetracosapentaenoylcarnitine [cytoplasm] | several | - | Slc25a20 | -
Transport into the mitochondria (carnitine) | 0.99028 prot_Q7TPW6 [cytoplasm] + 6Z,9Z,12Z,15Z,18Z-Tetracosapentaenoylcarnitine [cytoplasm] -> 6Z,9Z,12Z,15Z,18Z-Tetracosapentaenoylcarnitine [mitochondrion] | several | - | Slc25a20 | -
Transport into the mitochondria (carnitine) (reversible) | 0.99028 prot_Q7TPW6 [cytoplasm] + 9Z,12Z,15Z,18Z,21Z-Tetracosapentaenoylcarnitine [mitochondrion] -> 9Z,12Z,15Z,18Z,21Z-Tetracosapentaenoylcarnitine [cytoplasm] | several | - | Slc25a20 | -
Transport into the mitochondria (carnitine) | 0.99028 prot_Q7TPW6 [cytoplasm] + 9Z,12Z,15Z,18Z,21Z-Tetracosapentaenoylcarnitine [cytoplasm] -> 9Z,12Z,15Z,18Z,21Z-Tetracosapentaenoylcarnitine [mitochondrion] | several | - | Slc25a20 | -
Transport into the mitochondria (carnitine) (reversible) | 0.99028 prot_Q7TPW6 [cytoplasm] + 6Z,9Z,12Z,15Z-Octadecatetraenoylcarnitine [mitochondrion] -> 6Z,9Z,12Z,15Z-Octadecatetraenoylcarnitine [cytoplasm] | several | - | Slc25a20 | -
Transport into the mitochondria (carnitine) | 0.99028 prot_Q7TPW6 [cytoplasm] + 6Z,9Z,12Z,15Z-Octadecatetraenoylcarnitine [cytoplasm] -> 6Z,9Z,12Z,15Z-Octadecatetraenoylcarnitine [mitochondrion] | several | - | Slc25a20 | -
R group transport into the mitochondria (reversible) | R Total 3 Carnitine [mitochondrion] + 0.99028 prot_Q7TPW6 [cytoplasm] -> R Total 3 Carnitine [cytoplasm] | several | - | Slc25a20 | -
R group transport into the mitochondria | R Total 3 Carnitine [cytoplasm] + 0.99028 prot_Q7TPW6 [cytoplasm] -> R Total 3 Carnitine [mitochondrion] | several | - | Slc25a20 | -
Beta oxidation of long chain fatty acid (odd chain) | 6 Coenzyme A [mitochondrion] + 6 Flavin Adenine Dinucleotide Oxidized [mitochondrion] + 6 Water [mitochondrion] + 6 Nicotinamide Adenine Dinucleotide [mitochondrion] + 516.832 prot_Q07417 [cytoplasm] + Pentadecanoyl Coenzyme A [mitochondrion] -> 6 Acetyl Coenzyme A [mitochondrion] + 6 Flavin Adenine Dinucleotide Reduced [mitochondrion] + 6 Proton [mitochondrion] + 6 Nicotinamide Adenine Dinucleotide - Reduced [mitochondrion] + Propanoyl Coenzyme A [mitochondrion] | several | - | Acads | -
Beta oxidation of long chain fatty acid (odd chain) | 6 Coenzyme A [mitochondrion] + 6 Flavin Adenine Dinucleotide Oxidized [mitochondrion] + 6 Water [mitochondrion] + 6 Nicotinamide Adenine Dinucleotide [mitochondrion] + 47.3706 prot_Q8BJT5 [cytoplasm] + Pentadecanoyl Coenzyme A [mitochondrion] -> 6 Acetyl Coenzyme A [mitochondrion] + 6 Flavin Adenine Dinucleotide Reduced [mitochondrion] + 6 Proton [mitochondrion] + 6 Nicotinamide Adenine Dinucleotide - Reduced [mitochondrion] + Propanoyl Coenzyme A [mitochondrion] | several | - | Acadm | -
Fatty Acid Beta Oxidation (C15->C13), Mitochondrial | Coenzyme A [mitochondrion] + Flavin Adenine Dinucleotide Oxidized [mitochondrion] + Water [mitochondrion] + Nicotinamide Adenine Dinucleotide [mitochondrion] + 0.000219595 prot_A0A0G2JER1 [cytoplasm] + 0.00336015 prot_B1AR28 [cytoplasm] + 0.00405221 prot_Q8BMS1 [cytoplasm] + Pentadecanoyl Coenzyme A [mitochondrion] -> Acetyl Coenzyme A [mitochondrion] + Flavin Adenine Dinucleotide Reduced [mitochondrion] + Proton [mitochondrion] + Nicotinamide Adenine Dinucleotide - Reduced [mitochondrion] + Tridecanoyl Coenzyme A [mitochondrion] | several | - | Acadvl and Hadha and Hadhb | -
Fatty Acid Beta Oxidation (C13->C11), Mitochondrial | Coenzyme A [mitochondrion] + Flavin Adenine Dinucleotide Oxidized [mitochondrion] + Water [mitochondrion] + Nicotinamide Adenine Dinucleotide [mitochondrion] + 0.000219595 prot_A0A0G2JER1 [cytoplasm] + 0.00336015 prot_B1AR28 [cytoplasm] + 0.00405221 prot_Q8BMS1 [cytoplasm] + Tridecanoyl Coenzyme A [mitochondrion] -> Acetyl Coenzyme A [mitochondrion] + Flavin Adenine Dinucleotide Reduced [mitochondrion] + Proton [mitochondrion] + Nicotinamide Adenine Dinucleotide - Reduced [mitochondrion] + Undecanoyl Coenzyme A [mitochondrion] | several | - | Acadvl and Hadha and Hadhb | -
Fatty Acid Beta Oxidation (C11->C9), Mitochondrial | Coenzyme A [mitochondrion] + Flavin Adenine Dinucleotide Oxidized [mitochondrion] + Water [mitochondrion] + Nicotinamide Adenine Dinucleotide [mitochondrion] + 0.00205032 prot_Q3UKH3 [cytoplasm] + 0.00168931 prot_Q61425 [cytoplasm] + 0.00154275 prot_Q8BH95 [cytoplasm] + 0.000954601 prot_Q8BJT5 [cytoplasm] + Undecanoyl Coenzyme A [mitochondrion] -> Acetyl Coenzyme A [mitochondrion] + Flavin Adenine Dinucleotide Reduced [mitochondrion] + Proton [mitochondrion] + Nicotinamide Adenine Dinucleotide - Reduced [mitochondrion] + Nonanoyl Coenzyme A [mitochondrion] | several | - | Acadm and Echs1 and Hadh and Acaa2 | -
Fatty Acid Beta Oxidation (C9->C7), Mitochondrial | Coenzyme A [mitochondrion] + Flavin Adenine Dinucleotide Oxidized [mitochondrion] + Water [mitochondrion] + Nicotinamide Adenine Dinucleotide [mitochondrion] + Nonanoyl Coenzyme A [mitochondrion] + 0.00205032 prot_Q3UKH3 [cytoplasm] + 0.00168931 prot_Q61425 [cytoplasm] + 0.00154275 prot_Q8BH95 [cytoplasm] + 0.000954601 prot_Q8BJT5 [cytoplasm] -> Acetyl Coenzyme A [mitochondrion] + Flavin Adenine Dinucleotide Reduced [mitochondrion] + Proton [mitochondrion] + Heptanoyl Coenzyme A [mitochondrion] + Nicotinamide Adenine Dinucleotide - Reduced [mitochondrion] | several | - | Acadm and Echs1 and Hadh and Acaa2 | -
Fatty Acid Beta Oxidation (C7->C5), Mitochondrial | Coenzyme A [mitochondrion] + Flavin Adenine Dinucleotide Oxidized [mitochondrion] + Water [mitochondrion] + Heptanoyl Coenzyme A [mitochondrion] + Nicotinamide Adenine Dinucleotide [mitochondrion] + 0.00205032 prot_Q3UKH3 [cytoplasm] + 0.00168931 prot_Q61425 [cytoplasm] + 0.00154275 prot_Q8BH95 [cytoplasm] + 0.000954601 prot_Q8BJT5 [cytoplasm] -> Acetyl Coenzyme A [mitochondrion] + Flavin Adenine Dinucleotide Reduced [mitochondrion] + Proton [mitochondrion] + Nicotinamide Adenine Dinucleotide - Reduced [mitochondrion] + Pentanoyl Coenzyme A [mitochondrion] | several | - | Acadm and Echs1 and Hadh and Acaa2 | -
Fatty Acid Beta Oxidation (C5->C3), Mitochondrial | Coenzyme A [mitochondrion] + Flavin Adenine Dinucleotide Oxidized [mitochondrion] + Water [mitochondrion] + Nicotinamide Adenine Dinucleotide [mitochondrion] + Pentanoyl Coenzyme A [mitochondrion] + 516.832 prot_Q07417 [cytoplasm] + 481.59 prot_Q3UKH3 [cytoplasm] + 396.795 prot_Q61425 [cytoplasm] + 362.37 prot_Q8BH95 [cytoplasm] -> Acetyl Coenzyme A [mitochondrion] + Flavin Adenine Dinucleotide Reduced [mitochondrion] + Proton [mitochondrion] + Nicotinamide Adenine Dinucleotide - Reduced [mitochondrion] + Propanoyl Coenzyme A [mitochondrion] | several | - | Acads and Echs1 and Hadh and Acaa2 | -
Medium-Chain Acyl Coenzyme A Dehydrogenase | Flavin Adenine Dinucleotide Oxidized [mitochondrion] + 2.57588 prot_B1AR28 [cytoplasm] + Pentadecanoyl Coenzyme A [mitochondrion] -> (2E)-Pentadecenoyl Coenzyme A [mitochondrion] + Flavin Adenine Dinucleotide Reduced [mitochondrion] | several | - | Acadvl | -
Enoyl Coenzyme A Hydratase | (2E)-Pentadecenoyl Coenzyme A [mitochondrion] + Water [mitochondrion] + 0.00405221 prot_Q8BMS1 [cytoplasm] -> 3-Hydroxypentadecanoyl Coenzyme A [mitochondrion] | several | - | Hadha | -
3-Hydroxyacyl Coenzyme A Dehydrogenase | 3-Hydroxypentadecanoyl Coenzyme A [mitochondrion] + Nicotinamide Adenine Dinucleotide [mitochondrion] + 1.87659 prot_A2AFQ2 [cytoplasm] -> 3-Oxopentadecanoyl Coenzyme A [mitochondrion] + Proton [mitochondrion] + Nicotinamide Adenine Dinucleotide - Reduced [mitochondrion] | several | - | Hsd17b10 | -
Acetyl Coenzyme A C-Acyltransferase | 3-Oxopentadecanoyl Coenzyme A [mitochondrion] + Coenzyme A [mitochondrion] + 0.00405221 prot_Q8BMS1 [cytoplasm] -> Tridecanoyl Coenzyme A [mitochondrion] + Acetyl Coenzyme A [mitochondrion] | several | - | Hadha | -
Medium-Chain Acyl Coenzyme A Dehydrogenase | Tridecanoyl Coenzyme A [mitochondrion] + Flavin Adenine Dinucleotide Oxidized [mitochondrion] + 2.54998 prot_B1AR28 [cytoplasm] -> (2E)-Tridecenoyl Coenzyme A [mitochondrion] + Flavin Adenine Dinucleotide Reduced [mitochondrion] | several | - | Acadvl | -
Enoyl Coenzyme A Hydratase | (2E)-Tridecenoyl Coenzyme A [mitochondrion] + Water [mitochondrion] + 0.00405221 prot_Q8BMS1 [cytoplasm] -> 3-Hydroxytridecanoyl Coenzyme A [mitochondrion] | several | - | Hadha | -
3-Hydroxyacyl Coenzyme A Dehydrogenase | 3-Hydroxytridecanoyl Coenzyme A [mitochondrion] + Nicotinamide Adenine Dinucleotide [mitochondrion] + 1.87659 prot_A2AFQ2 [cytoplasm] -> 3-Oxotridecanoyl Coenzyme A [mitochondrion] + Proton [mitochondrion] + Nicotinamide Adenine Dinucleotide - Reduced [mitochondrion] | several | - | Hsd17b10 | -
Acetyl Coenzyme A C-Acyltransferase | 3-Oxotridecanoyl Coenzyme A [mitochondrion] + Coenzyme A [mitochondrion] + 0.00405221 prot_Q8BMS1 [cytoplasm] -> Undecanoyl Coenzyme A [mitochondrion] + Acetyl Coenzyme A [mitochondrion] | several | - | Hadha | -
Medium-Chain Acyl Coenzyme A Dehydrogenase | Undecanoyl Coenzyme A [mitochondrion] + Flavin Adenine Dinucleotide Oxidized [mitochondrion] + 84.1325 prot_Q8BJT5 [cytoplasm] -> (2E)-Undecenoyl Coenzyme A [mitochondrion] + Flavin Adenine Dinucleotide Reduced [mitochondrion] | several | - | Acadm | -
Enoyl Coenzyme A Hydratase | (2E)-Undecenoyl Coenzyme A [mitochondrion] + Water [mitochondrion] + 0.00405221 prot_Q8BMS1 [cytoplasm] -> 3-Hydroxyundecanoyl Coenzyme A [mitochondrion] | several | - | Hadha | -
3-Hydroxyacyl Coenzyme A Dehydrogenase | 3-Hydroxyundecanoyl Coenzyme A [mitochondrion] + Nicotinamide Adenine Dinucleotide [mitochondrion] + 1.87659 prot_A2AFQ2 [cytoplasm] -> 3-Oxoundecanoyl Coenzyme A [mitochondrion] + Proton [mitochondrion] + Nicotinamide Adenine Dinucleotide - Reduced [mitochondrion] | several | - | Hsd17b10 | -
Acetyl Coenzyme A C-Acyltransferase | 3-Oxoundecanoyl Coenzyme A [mitochondrion] + Coenzyme A [mitochondrion] + 0.00405221 prot_Q8BMS1 [cytoplasm] -> Nonanoyl Coenzyme A [mitochondrion] + Acetyl Coenzyme A [mitochondrion] | several | - | Hadha | -
Medium-Chain Acyl Coenzyme A Dehydrogenase | Nonanoyl Coenzyme A [mitochondrion] + Flavin Adenine Dinucleotide Oxidized [mitochondrion] + 0.585018 prot_Q8BJT5 [cytoplasm] -> (2E)-Nonenoyl Coenzyme A [mitochondrion] + Flavin Adenine Dinucleotide Reduced [mitochondrion] | several | - | Acadm | -
Enoyl Coenzyme A Hydratase | (2E)-Nonenoyl Coenzyme A [mitochondrion] + Water [mitochondrion] + 0.00405221 prot_Q8BMS1 [cytoplasm] -> 3-Hydroxynonanoyl Coenzyme A [mitochondrion] | several | - | Hadha | -
3-Hydroxyacyl Coenzyme A Dehydrogenase | 3-Hydroxynonanoyl Coenzyme A [mitochondrion] + Nicotinamide Adenine Dinucleotide [mitochondrion] + 1.87659 prot_A2AFQ2 [cytoplasm] -> 3-Oxononanoyl Coenzyme A [mitochondrion] + Proton [mitochondrion] + Nicotinamide Adenine Dinucleotide - Reduced [mitochondrion] | several | - | Hsd17b10 | -
Acetyl Coenzyme A C-Acyltransferase | 3-Oxononanoyl Coenzyme A [mitochondrion] + Coenzyme A [mitochondrion] + 0.00405221 prot_Q8BMS1 [cytoplasm] -> Heptanoyl Coenzyme A [mitochondrion] + Acetyl Coenzyme A [mitochondrion] | several | - | Hadha | -
Medium-Chain Acyl Coenzyme A Dehydrogenase | Heptanoyl Coenzyme A [mitochondrion] + Flavin Adenine Dinucleotide Oxidized [mitochondrion] + 0.585018 prot_Q8BJT5 [cytoplasm] -> (2E)-Heptenoyl Coenzyme A [mitochondrion] + Flavin Adenine Dinucleotide Reduced [mitochondrion] | several | - | Acadm | -
Enoyl Coenzyme A Hydratase | (2E)-Heptenoyl Coenzyme A [mitochondrion] + Water [mitochondrion] + 0.00405221 prot_Q8BMS1 [cytoplasm] -> 3-Hydroxyheptanoyl Coenzyme A [mitochondrion] | several | - | Hadha | -
3-Hydroxyacyl Coenzyme A Dehydrogenase | 3-Hydroxyheptanoyl Coenzyme A [mitochondrion] + Nicotinamide Adenine Dinucleotide [mitochondrion] + 1.87659 prot_A2AFQ2 [cytoplasm] -> 3-Oxoheptanoyl Coenzyme A [mitochondrion] + Proton [mitochondrion] + Nicotinamide Adenine Dinucleotide - Reduced [mitochondrion] | several | - | Hsd17b10 | -
Acetyl Coenzyme A C-Acyltransferase | 3-Oxoheptanoyl Coenzyme A [mitochondrion] + Coenzyme A [mitochondrion] + 0.00405221 prot_Q8BMS1 [cytoplasm] -> Pentanoyl Coenzyme A [mitochondrion] + Acetyl Coenzyme A [mitochondrion] | several | - | Hadha | -
2-Methyl-Branched-Chain-Enoyl Coenzyme A Reductase | Pentanoyl Coenzyme A [mitochondrion] + Flavin Adenine Dinucleotide Oxidized [mitochondrion] + 0.122681 prot_A0A140LHL4 [cytoplasm] -> (2E)-Pentenoyl Coenzyme A [mitochondrion] + Flavin Adenine Dinucleotide Reduced [mitochondrion] | several | - | Acadsb | -
Enoyl Coenzyme A Hydratase | (2E)-Pentenoyl Coenzyme A [mitochondrion] + Water [mitochondrion] + 0.00405221 prot_Q8BMS1 [cytoplasm] -> 3-Hydroxypentanoyl Coenzyme A [mitochondrion] | several | - | Hadha | -
3-Hydroxyacyl Coenzyme A Dehydrogenase | 3-Hydroxypentanoyl Coenzyme A [mitochondrion] + Nicotinamide Adenine Dinucleotide [mitochondrion] + 1.87659 prot_A2AFQ2 [cytoplasm] -> 3-Oxopentanoyl Coenzyme A [mitochondrion] + Proton [mitochondrion] + Nicotinamide Adenine Dinucleotide - Reduced [mitochondrion] | several | - | Hsd17b10 | -
Acetyl Coenzyme A C-Acyltransferase | 3-Oxopentanoyl Coenzyme A [mitochondrion] + Coenzyme A [mitochondrion] + 0.00405221 prot_Q8BMS1 [cytoplasm] -> Acetyl Coenzyme A [mitochondrion] + Propanoyl Coenzyme A [mitochondrion] | several | - | Hadha | -
Acetyl Coenzyme A C-Acyltransferase | 3-Oxopentanoyl Coenzyme A [mitochondrion] + Coenzyme A [mitochondrion] + 0.673437 prot_A0A0G2JER1 [cytoplasm] -> Acetyl Coenzyme A [mitochondrion] + Propanoyl Coenzyme A [mitochondrion] | several | - | Hadhb | -
Acetyl Coenzyme A C-Acyltransferase | 3-Oxopentanoyl Coenzyme A [mitochondrion] + Coenzyme A [mitochondrion] + 1.53423 prot_Q3UKH3 [cytoplasm] -> Acetyl Coenzyme A [mitochondrion] + Propanoyl Coenzyme A [mitochondrion] | several | - | Acaa2 | -
3-Hydroxyacyl Coenzyme A Dehydrogenase | 3-Hydroxypentanoyl Coenzyme A [mitochondrion] + Nicotinamide Adenine Dinucleotide [mitochondrion] + 0.00405221 prot_Q8BMS1 [cytoplasm] -> 3-Oxopentanoyl Coenzyme A [mitochondrion] + Proton [mitochondrion] + Nicotinamide Adenine Dinucleotide - Reduced [mitochondrion] | several | - | Hadha | -
3-Hydroxyacyl Coenzyme A Dehydrogenase | 3-Hydroxypentanoyl Coenzyme A [mitochondrion] + Nicotinamide Adenine Dinucleotide [mitochondrion] + 0.00526876 prot_Q61425 [cytoplasm] -> 3-Oxopentanoyl Coenzyme A [mitochondrion] + Proton [mitochondrion] + Nicotinamide Adenine Dinucleotide - Reduced [mitochondrion] | several | - | Hadh | -
Enoyl Coenzyme A Hydratase | (2E)-Pentenoyl Coenzyme A [mitochondrion] + Water [mitochondrion] + 0.00154275 prot_Q8BH95 [cytoplasm] -> 3-Hydroxypentanoyl Coenzyme A [mitochondrion] | several | - | Echs1 | -
Acetyl Coenzyme A C-Acyltransferase | 3-Oxoheptanoyl Coenzyme A [mitochondrion] + Coenzyme A [mitochondrion] + 0.673437 prot_A0A0G2JER1 [cytoplasm] -> Pentanoyl Coenzyme A [mitochondrion] + Acetyl Coenzyme A [mitochondrion] | several | - | Hadhb | -
Acetyl Coenzyme A C-Acyltransferase | 3-Oxoheptanoyl Coenzyme A [mitochondrion] + Coenzyme A [mitochondrion] + 1.53423 prot_Q3UKH3 [cytoplasm] -> Pentanoyl Coenzyme A [mitochondrion] + Acetyl Coenzyme A [mitochondrion] | several | - | Acaa2 | -
3-Hydroxyacyl Coenzyme A Dehydrogenase | 3-Hydroxyheptanoyl Coenzyme A [mitochondrion] + Nicotinamide Adenine Dinucleotide [mitochondrion] + 0.00405221 prot_Q8BMS1 [cytoplasm] -> 3-Oxoheptanoyl Coenzyme A [mitochondrion] + Proton [mitochondrion] + Nicotinamide Adenine Dinucleotide - Reduced [mitochondrion] | several | - | Hadha | -
3-Hydroxyacyl Coenzyme A Dehydrogenase | 3-Hydroxyheptanoyl Coenzyme A [mitochondrion] + Nicotinamide Adenine Dinucleotide [mitochondrion] + 0.00526876 prot_Q61425 [cytoplasm] -> 3-Oxoheptanoyl Coenzyme A [mitochondrion] + Proton [mitochondrion] + Nicotinamide Adenine Dinucleotide - Reduced [mitochondrion] | several | - | Hadh | -
Enoyl Coenzyme A Hydratase | (2E)-Heptenoyl Coenzyme A [mitochondrion] + Water [mitochondrion] + 0.00154275 prot_Q8BH95 [cytoplasm] -> 3-Hydroxyheptanoyl Coenzyme A [mitochondrion] | several | - | Echs1 | -
Medium-Chain Acyl Coenzyme A Dehydrogenase | Heptanoyl Coenzyme A [mitochondrion] + Flavin Adenine Dinucleotide Oxidized [mitochondrion] + 0.272908 prot_Q8BTY0 [cytoplasm] -> (2E)-Heptenoyl Coenzyme A [mitochondrion] + Flavin Adenine Dinucleotide Reduced [mitochondrion] | several | - | Acad9 | -
Acetyl Coenzyme A C-Acyltransferase | 3-Oxononanoyl Coenzyme A [mitochondrion] + Coenzyme A [mitochondrion] + 0.673437 prot_A0A0G2JER1 [cytoplasm] -> Heptanoyl Coenzyme A [mitochondrion] + Acetyl Coenzyme A [mitochondrion] | several | - | Hadhb | -
Acetyl Coenzyme A C-Acyltransferase | 3-Oxononanoyl Coenzyme A [mitochondrion] + Coenzyme A [mitochondrion] + 1.53423 prot_Q3UKH3 [cytoplasm] -> Heptanoyl Coenzyme A [mitochondrion] + Acetyl Coenzyme A [mitochondrion] | several | - | Acaa2 | -
3-Hydroxyacyl Coenzyme A Dehydrogenase | 3-Hydroxynonanoyl Coenzyme A [mitochondrion] + Nicotinamide Adenine Dinucleotide [mitochondrion] + 0.00405221 prot_Q8BMS1 [cytoplasm] -> 3-Oxononanoyl Coenzyme A [mitochondrion] + Proton [mitochondrion] + Nicotinamide Adenine Dinucleotide - Reduced [mitochondrion] | several | - | Hadha | -
3-Hydroxyacyl Coenzyme A Dehydrogenase | 3-Hydroxynonanoyl Coenzyme A [mitochondrion] + Nicotinamide Adenine Dinucleotide [mitochondrion] + 0.00526876 prot_Q61425 [cytoplasm] -> 3-Oxononanoyl Coenzyme A [mitochondrion] + Proton [mitochondrion] + Nicotinamide Adenine Dinucleotide - Reduced [mitochondrion] | several | - | Hadh | -
Enoyl Coenzyme A Hydratase | (2E)-Nonenoyl Coenzyme A [mitochondrion] + Water [mitochondrion] + 0.00154275 prot_Q8BH95 [cytoplasm] -> 3-Hydroxynonanoyl Coenzyme A [mitochondrion] | several | - | Echs1 | -
Medium-Chain Acyl Coenzyme A Dehydrogenase | Nonanoyl Coenzyme A [mitochondrion] + Flavin Adenine Dinucleotide Oxidized [mitochondrion] + 0.272908 prot_Q8BTY0 [cytoplasm] -> (2E)-Nonenoyl Coenzyme A [mitochondrion] + Flavin Adenine Dinucleotide Reduced [mitochondrion] | several | - | Acad9 | -
Acetyl Coenzyme A C-Acyltransferase | 3-Oxoundecanoyl Coenzyme A [mitochondrion] + Coenzyme A [mitochondrion] + 0.673437 prot_A0A0G2JER1 [cytoplasm] -> Nonanoyl Coenzyme A [mitochondrion] + Acetyl Coenzyme A [mitochondrion] | several | - | Hadhb | -
Acetyl Coenzyme A C-Acyltransferase | 3-Oxoundecanoyl Coenzyme A [mitochondrion] + Coenzyme A [mitochondrion] + 1.53423 prot_Q3UKH3 [cytoplasm] -> Nonanoyl Coenzyme A [mitochondrion] + Acetyl Coenzyme A [mitochondrion] | several | - | Acaa2 | -
3-Hydroxyacyl Coenzyme A Dehydrogenase | 3-Hydroxyundecanoyl Coenzyme A [mitochondrion] + Nicotinamide Adenine Dinucleotide [mitochondrion] + 0.00405221 prot_Q8BMS1 [cytoplasm] -> 3-Oxoundecanoyl Coenzyme A [mitochondrion] + Proton [mitochondrion] + Nicotinamide Adenine Dinucleotide - Reduced [mitochondrion] | several | - | Hadha | -
3-Hydroxyacyl Coenzyme A Dehydrogenase | 3-Hydroxyundecanoyl Coenzyme A [mitochondrion] + Nicotinamide Adenine Dinucleotide [mitochondrion] + 0.00526876 prot_Q61425 [cytoplasm] -> 3-Oxoundecanoyl Coenzyme A [mitochondrion] + Proton [mitochondrion] + Nicotinamide Adenine Dinucleotide - Reduced [mitochondrion] | several | - | Hadh | -
Enoyl Coenzyme A Hydratase | (2E)-Undecenoyl Coenzyme A [mitochondrion] + Water [mitochondrion] + 0.00154275 prot_Q8BH95 [cytoplasm] -> 3-Hydroxyundecanoyl Coenzyme A [mitochondrion] | several | - | Echs1 | -
Medium-Chain Acyl Coenzyme A Dehydrogenase | Undecanoyl Coenzyme A [mitochondrion] + Flavin Adenine Dinucleotide Oxidized [mitochondrion] + 0.226788 prot_Q8BTY0 [cytoplasm] -> (2E)-Undecenoyl Coenzyme A [mitochondrion] + Flavin Adenine Dinucleotide Reduced [mitochondrion] | several | - | Acad9 | -
Acetyl Coenzyme A C-Acyltransferase | 3-Oxotridecanoyl Coenzyme A [mitochondrion] + Coenzyme A [mitochondrion] + 0.673437 prot_A0A0G2JER1 [cytoplasm] -> Undecanoyl Coenzyme A [mitochondrion] + Acetyl Coenzyme A [mitochondrion] | several | - | Hadhb | -
Acetyl Coenzyme A C-Acyltransferase | 3-Oxotridecanoyl Coenzyme A [mitochondrion] + Coenzyme A [mitochondrion] + 1.53423 prot_Q3UKH3 [cytoplasm] -> Undecanoyl Coenzyme A [mitochondrion] + Acetyl Coenzyme A [mitochondrion] | several | - | Acaa2 | -
3-Hydroxyacyl Coenzyme A Dehydrogenase | 3-Hydroxytridecanoyl Coenzyme A [mitochondrion] + Nicotinamide Adenine Dinucleotide [mitochondrion] + 0.00405221 prot_Q8BMS1 [cytoplasm] -> 3-Oxotridecanoyl Coenzyme A [mitochondrion] + Proton [mitochondrion] + Nicotinamide Adenine Dinucleotide - Reduced [mitochondrion] | several | - | Hadha | -
3-Hydroxyacyl Coenzyme A Dehydrogenase | 3-Hydroxytridecanoyl Coenzyme A [mitochondrion] + Nicotinamide Adenine Dinucleotide [mitochondrion] + 0.00526876 prot_Q61425 [cytoplasm] -> 3-Oxotridecanoyl Coenzyme A [mitochondrion] + Proton [mitochondrion] + Nicotinamide Adenine Dinucleotide - Reduced [mitochondrion] | several | - | Hadh | -
Enoyl Coenzyme A Hydratase | (2E)-Tridecenoyl Coenzyme A [mitochondrion] + Water [mitochondrion] + 0.00154275 prot_Q8BH95 [cytoplasm] -> 3-Hydroxytridecanoyl Coenzyme A [mitochondrion] | several | - | Echs1 | -
Medium-Chain Acyl Coenzyme A Dehydrogenase | Tridecanoyl Coenzyme A [mitochondrion] + Flavin Adenine Dinucleotide Oxidized [mitochondrion] + 71.26 prot_A0A0R4J083 [cytoplasm] -> (2E)-Tridecenoyl Coenzyme A [mitochondrion] + Flavin Adenine Dinucleotide Reduced [mitochondrion] | several | - | Acadl | -
Medium-Chain Acyl Coenzyme A Dehydrogenase | Tridecanoyl Coenzyme A [mitochondrion] + Flavin Adenine Dinucleotide Oxidized [mitochondrion] + 87.8202 prot_Q8BJT5 [cytoplasm] -> (2E)-Tridecenoyl Coenzyme A [mitochondrion] + Flavin Adenine Dinucleotide Reduced [mitochondrion] | several | - | Acadm | -
Medium-Chain Acyl Coenzyme A Dehydrogenase | Tridecanoyl Coenzyme A [mitochondrion] + Flavin Adenine Dinucleotide Oxidized [mitochondrion] + 0.235653 prot_Q8BTY0 [cytoplasm] -> (2E)-Tridecenoyl Coenzyme A [mitochondrion] + Flavin Adenine Dinucleotide Reduced [mitochondrion] | several | - | Acad9 | -
Acetyl Coenzyme A C-Acyltransferase | 3-Oxopentadecanoyl Coenzyme A [mitochondrion] + Coenzyme A [mitochondrion] + 0.673437 prot_A0A0G2JER1 [cytoplasm] -> Tridecanoyl Coenzyme A [mitochondrion] + Acetyl Coenzyme A [mitochondrion] | several | - | Hadhb | -
Acetyl Coenzyme A C-Acyltransferase | 3-Oxopentadecanoyl Coenzyme A [mitochondrion] + Coenzyme A [mitochondrion] + 1.53423 prot_Q3UKH3 [cytoplasm] -> Tridecanoyl Coenzyme A [mitochondrion] + Acetyl Coenzyme A [mitochondrion] | several | - | Acaa2 | -
3-Hydroxyacyl Coenzyme A Dehydrogenase | 3-Hydroxypentadecanoyl Coenzyme A [mitochondrion] + Nicotinamide Adenine Dinucleotide [mitochondrion] + 0.00405221 prot_Q8BMS1 [cytoplasm] -> 3-Oxopentadecanoyl Coenzyme A [mitochondrion] + Proton [mitochondrion] + Nicotinamide Adenine Dinucleotide - Reduced [mitochondrion] | several | - | Hadha | -
3-Hydroxyacyl Coenzyme A Dehydrogenase | 3-Hydroxypentadecanoyl Coenzyme A [mitochondrion] + Nicotinamide Adenine Dinucleotide [mitochondrion] + 0.00526876 prot_Q61425 [cytoplasm] -> 3-Oxopentadecanoyl Coenzyme A [mitochondrion] + Proton [mitochondrion] + Nicotinamide Adenine Dinucleotide - Reduced [mitochondrion] | several | - | Hadh | -
Enoyl Coenzyme A Hydratase | (2E)-Pentadecenoyl Coenzyme A [mitochondrion] + Water [mitochondrion] + 0.00154275 prot_Q8BH95 [cytoplasm] -> 3-Hydroxypentadecanoyl Coenzyme A [mitochondrion] | several | - | Echs1 | -
Medium-Chain Acyl Coenzyme A Dehydrogenase | Flavin Adenine Dinucleotide Oxidized [mitochondrion] + 71.26 prot_A0A0R4J083 [cytoplasm] + Pentadecanoyl Coenzyme A [mitochondrion] -> (2E)-Pentadecenoyl Coenzyme A [mitochondrion] + Flavin Adenine Dinucleotide Reduced [mitochondrion] | several | - | Acadl | -
Medium-Chain Acyl Coenzyme A Dehydrogenase | Flavin Adenine Dinucleotide Oxidized [mitochondrion] + 91.2263 prot_Q8BJT5 [cytoplasm] + Pentadecanoyl Coenzyme A [mitochondrion] -> (2E)-Pentadecenoyl Coenzyme A [mitochondrion] + Flavin Adenine Dinucleotide Reduced [mitochondrion] | several | - | Acadm | -
Medium-Chain Acyl Coenzyme A Dehydrogenase | Flavin Adenine Dinucleotide Oxidized [mitochondrion] + 0.244231 prot_Q8BTY0 [cytoplasm] + Pentadecanoyl Coenzyme A [mitochondrion] -> (2E)-Pentadecenoyl Coenzyme A [mitochondrion] + Flavin Adenine Dinucleotide Reduced [mitochondrion] | several | - | Acad9 | -
Pentadecanoate transport into the mitochondria (reversible) | 4.49214 prot_Q7TPW6 [cytoplasm] + Pentadecanoylcarnitine [mitochondrion] -> Pentadecanoylcarnitine [cytoplasm] | several | - | Slc25a20 | -
Pentadecanoate transport into the mitochondria | 4.49214 prot_Q7TPW6 [cytoplasm] + Pentadecanoylcarnitine [cytoplasm] -> Pentadecanoylcarnitine [mitochondrion] | several | - | Slc25a20 | -
Fatty Acid Beta Oxidation (C18:1->C18:1Oh), Mitochondrial | Flavin Adenine Dinucleotide Oxidized [mitochondrion] + Water [mitochondrion] + Octadecenoyl Coenzyme A [mitochondrion] + 0.00336015 prot_B1AR28 [cytoplasm] + 0.00405221 prot_Q8BMS1 [cytoplasm] -> 3-Hydroxyoctadecenoyl Coenzyme A [mitochondrion] + Flavin Adenine Dinucleotide Reduced [mitochondrion] | several | - | Acadvl and Hadha | -
Beta Oxidation Fatty Acid | 5 Coenzyme A [mitochondrion] + 4 Flavin Adenine Dinucleotide Oxidized [mitochondrion] + 5 Water [mitochondrion] + 5 Nicotinamide Adenine Dinucleotide [mitochondrion] + 11-Octadecenoyl Coenzyme A [mitochondrion] + 516.832 prot_Q07417 [cytoplasm] -> 5 Acetyl Coenzyme A [mitochondrion] + 4 Flavin Adenine Dinucleotide Reduced [mitochondrion] + 5 Proton [mitochondrion] + 5 Nicotinamide Adenine Dinucleotide - Reduced [mitochondrion] + Octanoyl Coenzyme A (N-C8:0 Coenzyme A) [mitochondrion] | several | - | Acads | -
Beta Oxidation Fatty Acid | 5 Coenzyme A [mitochondrion] + 4 Flavin Adenine Dinucleotide Oxidized [mitochondrion] + 5 Water [mitochondrion] + 5 Nicotinamide Adenine Dinucleotide [mitochondrion] + 11-Octadecenoyl Coenzyme A [mitochondrion] + 47.3706 prot_Q8BJT5 [cytoplasm] -> 5 Acetyl Coenzyme A [mitochondrion] + 4 Flavin Adenine Dinucleotide Reduced [mitochondrion] + 5 Proton [mitochondrion] + 5 Nicotinamide Adenine Dinucleotide - Reduced [mitochondrion] + Octanoyl Coenzyme A (N-C8:0 Coenzyme A) [mitochondrion] | several | - | Acadm | -
Fatty Acid Beta Oxidation (C18:1->C16:1), Mitochondrial | Coenzyme A [mitochondrion] + Flavin Adenine Dinucleotide Oxidized [mitochondrion] + Water [mitochondrion] + Nicotinamide Adenine Dinucleotide [mitochondrion] + 11-Octadecenoyl Coenzyme A [mitochondrion] + 0.000219595 prot_A0A0G2JER1 [cytoplasm] + 0.00336015 prot_B1AR28 [cytoplasm] + 0.00405221 prot_Q8BMS1 [cytoplasm] -> Acetyl Coenzyme A [mitochondrion] + Flavin Adenine Dinucleotide Reduced [mitochondrion] + Proton [mitochondrion] + Palmitoleyl Coenzyme A [mitochondrion] + Nicotinamide Adenine Dinucleotide - Reduced [mitochondrion] | several | - | Acadvl and Hadha and Hadhb | -
Beta oxidation  fatty acid | 4 Coenzyme A [mitochondrion] + 3 Flavin Adenine Dinucleotide Oxidized [mitochondrion] + 4 Water [mitochondrion] + Palmitoleyl Coenzyme A [mitochondrion] + 4 Nicotinamide Adenine Dinucleotide [mitochondrion] + 516.832 prot_Q07417 [cytoplasm] -> 4 Acetyl Coenzyme A [mitochondrion] + 3 Flavin Adenine Dinucleotide Reduced [mitochondrion] + 4 Proton [mitochondrion] + 4 Nicotinamide Adenine Dinucleotide - Reduced [mitochondrion] + Octanoyl Coenzyme A (N-C8:0 Coenzyme A) [mitochondrion] | several | - | Acads | -
Beta oxidation  fatty acid | 4 Coenzyme A [mitochondrion] + 3 Flavin Adenine Dinucleotide Oxidized [mitochondrion] + 4 Water [mitochondrion] + Palmitoleyl Coenzyme A [mitochondrion] + 4 Nicotinamide Adenine Dinucleotide [mitochondrion] + 47.3706 prot_Q8BJT5 [cytoplasm] -> 4 Acetyl Coenzyme A [mitochondrion] + 3 Flavin Adenine Dinucleotide Reduced [mitochondrion] + 4 Proton [mitochondrion] + 4 Nicotinamide Adenine Dinucleotide - Reduced [mitochondrion] + Octanoyl Coenzyme A (N-C8:0 Coenzyme A) [mitochondrion] | several | - | Acadm | -
Fatty Acid Beta Oxidation (C16:1->C14:1), Mitochondrial | Coenzyme A [mitochondrion] + Flavin Adenine Dinucleotide Oxidized [mitochondrion] + Water [mitochondrion] + Palmitoleyl Coenzyme A [mitochondrion] + Nicotinamide Adenine Dinucleotide [mitochondrion] + 0.000219595 prot_A0A0G2JER1 [cytoplasm] + 0.00336015 prot_B1AR28 [cytoplasm] + 0.00405221 prot_Q8BMS1 [cytoplasm] -> Acetyl Coenzyme A [mitochondrion] + Flavin Adenine Dinucleotide Reduced [mitochondrion] + Proton [mitochondrion] + Nicotinamide Adenine Dinucleotide - Reduced [mitochondrion] + 7-Tetradecenoyl Coenzyme A [mitochondrion] | several | - | Acadvl and Hadha and Hadhb | -
Fatty Acid Beta Oxidation (C14:1->C12:1), Mitochondrial | Coenzyme A [mitochondrion] + Flavin Adenine Dinucleotide Oxidized [mitochondrion] + Water [mitochondrion] + Nicotinamide Adenine Dinucleotide [mitochondrion] + 0.000219595 prot_A0A0G2JER1 [cytoplasm] + 0.00336015 prot_B1AR28 [cytoplasm] + 0.00405221 prot_Q8BMS1 [cytoplasm] + 7-Tetradecenoyl Coenzyme A [mitochondrion] -> Acetyl Coenzyme A [mitochondrion] + 5-Dodecenoyl Coenzyme A [mitochondrion] + Flavin Adenine Dinucleotide Reduced [mitochondrion] + Proton [mitochondrion] + Nicotinamide Adenine Dinucleotide - Reduced [mitochondrion] | several | - | Acadvl and Hadha and Hadhb | -
Fatty Acid Beta Oxidation (C12:1->C10:1), Mitochondrial | Coenzyme A [mitochondrion] + 5-Dodecenoyl Coenzyme A [mitochondrion] + Flavin Adenine Dinucleotide Oxidized [mitochondrion] + Water [mitochondrion] + Nicotinamide Adenine Dinucleotide [mitochondrion] + 0.00205032 prot_Q3UKH3 [cytoplasm] + 0.00168931 prot_Q61425 [cytoplasm] + 0.00154275 prot_Q8BH95 [cytoplasm] + 0.000954601 prot_Q8BJT5 [cytoplasm] -> Acetyl Coenzyme A [mitochondrion] + 3-Decenoyl Coenzyme A [mitochondrion] + Flavin Adenine Dinucleotide Reduced [mitochondrion] + Proton [mitochondrion] + Nicotinamide Adenine Dinucleotide - Reduced [mitochondrion] | several | - | Acadm and Echs1 and Hadh and Acaa2 | -
Dodecenoyl Coenzyme A Isomerase (reversible) | 3-Decenoyl Coenzyme A [mitochondrion] + 0.014322 prot_A0A3Q4EC00 [cytoplasm] -> Trans-Dec-2-Enoyl Coenzyme A [mitochondrion] | several | - | Eci1 | -
Dodecenoyl Coenzyme A Isomerase | Trans-Dec-2-Enoyl Coenzyme A [mitochondrion] + 0.014322 prot_A0A3Q4EC00 [cytoplasm] -> 3-Decenoyl Coenzyme A [mitochondrion] | several | - | Eci1 | -
Dodecenoyl Coenzyme A Isomerase (reversible) | 3-Decenoyl Coenzyme A [mitochondrion] + 0.0214918 prot_Q3TCD4 [cytoplasm] -> Trans-Dec-2-Enoyl Coenzyme A [mitochondrion] | several | - | Eci2 | -
Dodecenoyl Coenzyme A Isomerase | Trans-Dec-2-Enoyl Coenzyme A [mitochondrion] + 0.0214918 prot_Q3TCD4 [cytoplasm] -> 3-Decenoyl Coenzyme A [mitochondrion] | several | - | Eci2 | -
Dodecenoyl Coenzyme A Isomerase (reversible) | 3-Decenoyl Coenzyme A [mitochondrion] + 0.0164871 prot_Q9R0Z4 [cytoplasm] -> Trans-Dec-2-Enoyl Coenzyme A [mitochondrion] | several | - | Ehhadh | -
Dodecenoyl Coenzyme A Isomerase | Trans-Dec-2-Enoyl Coenzyme A [mitochondrion] + 0.0164871 prot_Q9R0Z4 [cytoplasm] -> 3-Decenoyl Coenzyme A [mitochondrion] | several | - | Ehhadh | -
Fatty Acid Beta Oxidation (C14:1->C14:1Oh), Mitochondrial | Flavin Adenine Dinucleotide Oxidized [mitochondrion] + Water [mitochondrion] + 0.00336015 prot_B1AR28 [cytoplasm] + 0.00405221 prot_Q8BMS1 [cytoplasm] + 7-Tetradecenoyl Coenzyme A [mitochondrion] -> 3-Hydroxy Tetradecenoyl-7 Coenzyme A [mitochondrion] + Flavin Adenine Dinucleotide Reduced [mitochondrion] | several | - | Acadvl and Hadha | -
Production of 3-Hydroxyhexadecenoylcoa | Flavin Adenine Dinucleotide Oxidized [mitochondrion] + Water [mitochondrion] + Palmitoleyl Coenzyme A [mitochondrion] + 0.00336015 prot_B1AR28 [cytoplasm] + 0.00405221 prot_Q8BMS1 [cytoplasm] -> 3-Hydroxyhexadecenoyl Coenzyme A [mitochondrion] + Flavin Adenine Dinucleotide Reduced [mitochondrion] | several | - | Acadvl and Hadha | -